lista-GEM (LabFisUFV/lista-GEM): Reactions with no subsystem (part 5 of 6)
Organism: an organism or community that the file does not name
807 reactions and 195 genes.

550. PI 3,5-P2 phosphatase (1-16:0, 2-16:1), vacuolar membrane (t_1213)
   1-phosphatidyl-1D-myo-inositol 3,5-bisphosphate (1-16:0, 2-16:1) + H2O -> 1-phosphatidyl-1D-myo-inositol 3-phosphate (1-16:0, 2-16:1) + phosphate  (vacuolar membrane)
   Genes: ODQ70104.1

551. phosphatidylinositol 3-kinase (1-18:0, 2-16:1), vacuolar membrane (t_1150)
   1-phosphatidyl-1D-myo-inositol (1-18:0, 2-16:1) + ATP -> 1-phosphatidyl-1D-myo-inositol 3-phosphate (1-18:0, 2-16:1) + H+ + ADP  (vacuolar membrane)
   Genes: ODQ70540.1 and ODQ70199.1

552. PI 3-P 5-kinase (1-18:0, 2-16:1), vacuolar membrane (t_1222)
   1-phosphatidyl-1D-myo-inositol 3-phosphate (1-18:0, 2-16:1) + ATP -> 1-phosphatidyl-1D-myo-inositol 3,5-bisphosphate (1-18:0, 2-16:1) + H+ + ADP  (vacuolar membrane)
   Genes: ODQ73775.1

553. PI 3,5-P2 phosphatase (1-18:0, 2-16:1), vacuolar membrane (t_1214)
   1-phosphatidyl-1D-myo-inositol 3,5-bisphosphate (1-18:0, 2-16:1) + H2O -> 1-phosphatidyl-1D-myo-inositol 3-phosphate (1-18:0, 2-16:1) + phosphate  (vacuolar membrane)
   Genes: ODQ70104.1

554. phosphatidylinositol 4-kinase (1-16:0, 2-16:1), vacuolar membrane (t_1165)
   1-phosphatidyl-1D-myo-inositol (1-16:0, 2-16:1) + ATP -> 1-phosphatidyl-1D-myo-inositol 4-phosphate (1-16:0, 2-16:1) + H+ + ADP  (vacuolar membrane)
   Genes: ODQ73667.1 or ODQ73769.1

555. phosphatidylinositol 4-kinase (1-18:0, 2-16:1), vacuolar membrane (t_1166)
   1-phosphatidyl-1D-myo-inositol (1-18:0, 2-16:1) + ATP -> 1-phosphatidyl-1D-myo-inositol 4-phosphate (1-18:0, 2-16:1) + H+ + ADP  (vacuolar membrane)
   Genes: ODQ73667.1 or ODQ73769.1

556. phosphatidylinositol 4-kinase (1-16:0, 2-16:1), nucleus (t_1181)
   1-phosphatidyl-1D-myo-inositol (1-16:0, 2-16:1) + ATP -> 1-phosphatidyl-1D-myo-inositol 4-phosphate (1-16:0, 2-16:1) + ADP + H+  (nucleus)
   Genes: ODQ73667.1

557. PI 4-P 5-kinase (1-16:0, 2-16:1), nucleus (t_1261)
   1-phosphatidyl-1D-myo-inositol 4-phosphate (1-16:0, 2-16:1) + ATP -> 1-phosphatidyl-1D-myo-inositol 4,5-bisphosphate (1-16:0, 2-16:1) + ADP + H+  (nucleus)
   Genes: ODQ74924.1

558. PI 4,5-P2 phospholipase C (1-16:0, 2-16:1), nucleus (t_1253)
   1-phosphatidyl-1D-myo-inositol 4,5-bisphosphate (1-16:0, 2-16:1) + H2O -> diglyceride (1-16:0, 2-16:1) + 1D-myo-inositol 1,4,5-trisphosphate + H+  (nucleus)
   Genes: ODQ70348.1

559. phosphatidylinositol 4-kinase (1-18:0, 2-16:1), nucleus (t_1182)
   1-phosphatidyl-1D-myo-inositol (1-18:0, 2-16:1) + ATP -> 1-phosphatidyl-1D-myo-inositol 4-phosphate (1-18:0, 2-16:1) + ADP + H+  (nucleus)
   Genes: ODQ73667.1

560. PI 4-P 5-kinase (1-18:0, 2-16:1), nucleus (t_1262)
   1-phosphatidyl-1D-myo-inositol 4-phosphate (1-18:0, 2-16:1) + ATP -> 1-phosphatidyl-1D-myo-inositol 4,5-bisphosphate (1-18:0, 2-16:1) + ADP + H+  (nucleus)
   Genes: ODQ74924.1

561. PI 4,5-P2 phospholipase C (1-18:0, 2-16:1), nucleus (t_1254)
   1-phosphatidyl-1D-myo-inositol 4,5-bisphosphate (1-18:0, 2-16:1) + H2O -> diglyceride (1-18:0, 2-16:1) + 1D-myo-inositol 1,4,5-trisphosphate + H+  (nucleus)
   Genes: ODQ70348.1

562. PI 3,5-P2 phosphatase (1-16:0, 2-16:1), cell envelope (t_1205)
   1-phosphatidyl-1D-myo-inositol 3,5-bisphosphate (1-16:0, 2-16:1) + H2O -> 1-phosphatidyl-1D-myo-inositol 3-phosphate (1-16:0, 2-16:1) + phosphate  (cell envelope)
   Genes: ODQ70104.1

563. PI 3-P phosphatase (1-16:0, 2-16:1), cell envelope (t_1229)
   1-phosphatidyl-1D-myo-inositol 3-phosphate (1-16:0, 2-16:1) + H2O -> 1-phosphatidyl-1D-myo-inositol (1-16:0, 2-16:1) + phosphate  (cell envelope)
   Genes: ODQ70104.1

564. phosphatidylinositol 4-kinase (1-16:0, 2-16:1), cell envelope (t_1157)
   1-phosphatidyl-1D-myo-inositol (1-16:0, 2-16:1) + ATP -> 1-phosphatidyl-1D-myo-inositol 4-phosphate (1-16:0, 2-16:1) + H+ + ADP  (cell envelope)
   Genes: ODQ73667.1 or ODQ73769.1

565. PI 4-P 5-kinase (1-16:0, 2-16:1), cell envelope (t_1269)
   1-phosphatidyl-1D-myo-inositol 4-phosphate (1-16:0, 2-16:1) + ATP -> 1-phosphatidyl-1D-myo-inositol 4,5-bisphosphate (1-16:0, 2-16:1) + H+ + ADP  (cell envelope)
   Genes: ODQ74924.1

566. PI 4,5-P2 phosphatase (1-16:0, 2-16:1), cell envelope (t_1245)
   1-phosphatidyl-1D-myo-inositol 4,5-bisphosphate (1-16:0, 2-16:1) + H2O -> 1-phosphatidyl-1D-myo-inositol 4-phosphate (1-16:0, 2-16:1) + phosphate  (cell envelope)
   Genes: ODQ70104.1

567. PI 4-P phosphatase (1-16:0, 2-16:1), cell envelope (t_1277)
   1-phosphatidyl-1D-myo-inositol 4-phosphate (1-16:0, 2-16:1) + H2O -> 1-phosphatidyl-1D-myo-inositol (1-16:0, 2-16:1) + phosphate  (cell envelope)
   Genes: ODQ70104.1

568. PI phospholipase B (1-16:0, 2-16:1), cell envelope (t_1301)
   1-phosphatidyl-1D-myo-inositol (1-16:0, 2-16:1) + H2O -> 1-acylglycerophosphoinositol (16:0) + H+ + palmitoleate  (cell envelope)
   Genes: ODQ74378.1

569. PI 3,5-P2 phosphatase (1-18:0, 2-16:1), cell envelope (t_1206)
   1-phosphatidyl-1D-myo-inositol 3,5-bisphosphate (1-18:0, 2-16:1) + H2O -> 1-phosphatidyl-1D-myo-inositol 3-phosphate (1-18:0, 2-16:1) + phosphate  (cell envelope)
   Genes: ODQ70104.1

570. PI 3-P phosphatase (1-18:0, 2-16:1), cell envelope (t_1230)
   1-phosphatidyl-1D-myo-inositol 3-phosphate (1-18:0, 2-16:1) + H2O -> 1-phosphatidyl-1D-myo-inositol (1-18:0, 2-16:1) + phosphate  (cell envelope)
   Genes: ODQ70104.1

571. phosphatidylinositol 4-kinase (1-18:0, 2-16:1), cell envelope (t_1158)
   1-phosphatidyl-1D-myo-inositol (1-18:0, 2-16:1) + ATP -> 1-phosphatidyl-1D-myo-inositol 4-phosphate (1-18:0, 2-16:1) + H+ + ADP  (cell envelope)
   Genes: ODQ73667.1 or ODQ73769.1

572. PI 4-P 5-kinase (1-18:0, 2-16:1), cell envelope (t_1270)
   1-phosphatidyl-1D-myo-inositol 4-phosphate (1-18:0, 2-16:1) + ATP -> 1-phosphatidyl-1D-myo-inositol 4,5-bisphosphate (1-18:0, 2-16:1) + H+ + ADP  (cell envelope)
   Genes: ODQ74924.1

573. PI 4,5-P2 phosphatase (1-18:0, 2-16:1), cell envelope (t_1246)
   1-phosphatidyl-1D-myo-inositol 4,5-bisphosphate (1-18:0, 2-16:1) + H2O -> 1-phosphatidyl-1D-myo-inositol 4-phosphate (1-18:0, 2-16:1) + phosphate  (cell envelope)
   Genes: ODQ70104.1

574. PI 4-P phosphatase (1-18:0, 2-16:1), cell envelope (t_1278)
   1-phosphatidyl-1D-myo-inositol 4-phosphate (1-18:0, 2-16:1) + H2O -> 1-phosphatidyl-1D-myo-inositol (1-18:0, 2-16:1) + phosphate  (cell envelope)
   Genes: ODQ70104.1

575. PI phospholipase B (1-18:0, 2-16:1), cell envelope (t_1302)
   1-phosphatidyl-1D-myo-inositol (1-18:0, 2-16:1) + H2O -> 1-acylglycerophosphoinositol (18:0) + H+ + palmitoleate  (cell envelope)
   Genes: ODQ74378.1

576. PI 3-P phosphatase (1-16:0, 2-16:1), Golgi membrane (t_1237)
   1-phosphatidyl-1D-myo-inositol 3-phosphate (1-16:0, 2-16:1) + H2O -> 1-phosphatidyl-1D-myo-inositol (1-16:0, 2-16:1) + phosphate  (Golgi membrane)
   Genes: ODQ70104.1

577. phosphatidylinositol 4-kinase (1-16:0, 2-16:1), Golgi membrane (t_1173)
   1-phosphatidyl-1D-myo-inositol (1-16:0, 2-16:1) + ATP -> 1-phosphatidyl-1D-myo-inositol 4-phosphate (1-16:0, 2-16:1) + H+ + ADP  (Golgi membrane)
   Genes: ODQ73667.1 and ODQ73769.1

578. PI 4-P phosphatase (1-16:0, 2-16:1), Golgi membrane (t_1293)
   1-phosphatidyl-1D-myo-inositol 4-phosphate (1-16:0, 2-16:1) + H2O -> 1-phosphatidyl-1D-myo-inositol (1-16:0, 2-16:1) + phosphate  (Golgi membrane)
   Genes: ODQ76137.1

579. PI 3-P phosphatase (1-18:0, 2-16:1), Golgi membrane (t_1238)
   1-phosphatidyl-1D-myo-inositol 3-phosphate (1-18:0, 2-16:1) + H2O -> 1-phosphatidyl-1D-myo-inositol (1-18:0, 2-16:1) + phosphate  (Golgi membrane)
   Genes: ODQ70104.1

580. phosphatidylinositol 4-kinase (1-18:0, 2-16:1), Golgi membrane (t_1174)
   1-phosphatidyl-1D-myo-inositol (1-18:0, 2-16:1) + ATP -> 1-phosphatidyl-1D-myo-inositol 4-phosphate (1-18:0, 2-16:1) + H+ + ADP  (Golgi membrane)
   Genes: ODQ73667.1 and ODQ73769.1

581. PI 4-P phosphatase (1-18:0, 2-16:1), Golgi membrane (t_1294)
   1-phosphatidyl-1D-myo-inositol 4-phosphate (1-18:0, 2-16:1) + H2O -> 1-phosphatidyl-1D-myo-inositol (1-18:0, 2-16:1) + phosphate  (Golgi membrane)
   Genes: ODQ76137.1

582. PI 4-P phosphatase (1-16:0, 2-16:1), endoplasmic reticulum membrane (t_1285)
   1-phosphatidyl-1D-myo-inositol 4-phosphate (1-16:0, 2-16:1) + H2O -> 1-phosphatidyl-1D-myo-inositol (1-16:0, 2-16:1) + phosphate  (endoplasmic reticulum membrane)
   Genes: ODQ70104.1

583. PI 4-P phosphatase (1-18:0, 2-16:1), endoplasmic reticulum membrane (t_1286)
   1-phosphatidyl-1D-myo-inositol 4-phosphate (1-18:0, 2-16:1) + H2O -> 1-phosphatidyl-1D-myo-inositol (1-18:0, 2-16:1) + phosphate  (endoplasmic reticulum membrane)
   Genes: ODQ70104.1

584. PS decarboxylase (1-16:0, 2-16:1), mitochondrial membrane (t_1317)
   phosphatidyl-L-serine (1-16:0, 2-16:1) + H+ -> phosphatidylethanolamine (1-16:0, 2-16:1) + CO2  (mitochondrial membrane)
   Genes: ODQ74415.1

585. PS decarboxylase (1-18:0, 2-16:1), mitochondrial membrane (t_1318)
   phosphatidyl-L-serine (1-18:0, 2-16:1) + H+ -> phosphatidylethanolamine (1-18:0, 2-16:1) + CO2  (mitochondrial membrane)
   Genes: ODQ74415.1

586. PS decarboxylase (1-16:0, 2-16:1), vacuolar membrane (t_1325)
   phosphatidyl-L-serine (1-16:0, 2-16:1) + H+ -> phosphatidylethanolamine (1-16:0, 2-16:1) + CO2  (vacuolar membrane)
   Genes: ODQ73906.1

587. PS decarboxylase (1-18:0, 2-16:1), vacuolar membrane (t_1326)
   phosphatidyl-L-serine (1-18:0, 2-16:1) + H+ -> phosphatidylethanolamine (1-18:0, 2-16:1) + CO2  (vacuolar membrane)
   Genes: ODQ73906.1

588. PS phospholipase B (1-16:0, 2-16:1), cell envelope (t_1333)
   phosphatidyl-L-serine (1-16:0, 2-16:1) + H2O -> 1-acylglycerophosphoserine (16:0) + H+ + palmitoleate  (cell envelope)
   Genes: ODQ74378.1

589. PS phospholipase B (1-18:0, 2-16:1), cell envelope (t_1334)
   phosphatidyl-L-serine (1-18:0, 2-16:1) + H2O -> 1-acylglycerophosphoserine (18:0) + H+ + palmitoleate  (cell envelope)
   Genes: ODQ74378.1

590. palmitate [cytoplasmcell envelope] SLIME rxn (t_1733)
   palmitate -> 1.2644 fatty acid backbone + 0.25642 C16:0 chain  (cytoplasm)

591. lipid backbone pseudoreaction (r_4063)
   0.0030524 1-phosphatidyl-1D-myo-inositol backbone [cytoplasm] + 0.00257 ergosterol [cytoplasm] + 0.00771 fatty acid backbone [cytoplasm] + 0.016346 phosphatidylcholine backbone [cytoplasm] + 0.0069035 phosphatidylethanolamine backbone [cytoplasm] + 0.16911 triglyceride backbone [cytoplasm] + 0.00048496 phosphatidyl-L-serine backbone [endoplasmic reticulum membrane] + 0.01799 diglyceride backbone [cytoplasm] + 5.7054e-05 phosphatidylglycerol backbone [mitochondrial membrane] -> lipid backbone [cytoplasm]
   Note: Modeling reaction

592. lipid pseudoreaction - merge (r_2108)
   lipid backbone + lipid chain -> lipid  (cytoplasm)
   Note: Modeling reaction

593. lipid chain pseudoreaction (r_4065)
   0.0038487 C18:2 chain + 0.000452786 C18:3 chain + 0.0808242 C16:0 chain + 0.0076974 C16:1 chain + 0.00837633 C18:0 chain + 0.0975769 C18:1 chain -> lipid chain  (cytoplasm)
   Note: Modeling reaction

594. stearate [cytoplasmcell envelope] SLIME rxn (t_1734)
   stearate -> 1.2925 fatty acid backbone + 0.28448 C18:0 chain  (cytoplasm)

595. oleate [cytoplasmcell envelope] SLIME rxn (t_1735)
   oleate -> 1.2905 fatty acid backbone + 0.28246 C18:1 chain  (cytoplasm)

596. linoleate [cytoplasmcell envelope] SLIME rxn (t_1736)
   linoleate -> 0.28044 C18:2 chain + 1.2884 fatty acid backbone  (cytoplasm)

597. linolenate [cytoplasmcell envelope] SLIME rxn (t_1737)
   linolenate -> 0.27843 C18:3 chain + 1.2864 fatty acid backbone  (cytoplasm)

598. palmitoleate [cytoplasmcell envelope] SLIME rxn (t_1738)
   palmitoleate -> 1.2624 fatty acid backbone + 0.2544 C16:1 chain  (cytoplasm)

599. PA phosphatase (1-16:0, 2-18:1), vacuolar membrane (r_2353)
   H2O + phosphatidate (1-16:0, 2-18:1) -> phosphate + diglyceride (1-16:0, 2-18:1)  (vacuolar membrane)
   Genes: ODQ75214.1

600. PA phosphatase (1-18:0, 2-18:1), vacuolar membrane (r_2357)
   H2O + phosphatidate (1-18:0, 2-18:1) -> phosphate + diglyceride (1-18:0, 2-18:1)  (vacuolar membrane)
   Genes: ODQ75214.1

601. DGPP phosphatase (1-16:0, 2-18:1), vacuolar membrane (r_3228)
   H2O + 1,2-diacylglycerol 3-diphosphate (1-16:0, 2-18:1) -> phosphate + phosphatidate (1-16:0, 2-18:1) + H+  (vacuolar membrane)
   Genes: ODQ75214.1

602. PA kinase (1-16:0, 2-18:1), vacuolar membrane (r_3344)
   phosphatidate (1-16:0, 2-18:1) + ATP <-> ADP + 1,2-diacylglycerol 3-diphosphate (1-16:0, 2-18:1)  (vacuolar membrane)

603. DGPP phosphatase (1-18:0, 2-18:1), vacuolar membrane (r_3230)
   H2O + 1,2-diacylglycerol 3-diphosphate (1-18:0, 2-18:1) -> phosphate + phosphatidate (1-18:0, 2-18:1) + H+  (vacuolar membrane)
   Genes: ODQ75214.1

604. PA kinase (1-18:0, 2-18:1), vacuolar membrane (r_3346)
   phosphatidate (1-18:0, 2-18:1) + ATP <-> ADP + 1,2-diacylglycerol 3-diphosphate (1-18:0, 2-18:1)  (vacuolar membrane)

605. 1-acyl-sn-glycerol-3-phosphate acyltransferase (1-16:0, 2-18:1), endoplasmic reticulum membrane (t_0083)
   oleoyl-CoA + 1-acyl-sn-glycerol 3-phosphate (16:0) -> CoA + phosphatidate (1-16:0, 2-18:1)  (endoplasmic reticulum membrane)
   Genes: ODQ69760.1 or ODQ75695.1

606. CDP-diacylglycerol synthase (1-16:0, 2-18:1), endoplasmic reticulum membrane (t_0097)
   H+ + phosphatidate (1-16:0, 2-18:1) + CTP <-> diphosphate + CDP-diacylglycerol (1-16:0, 2-18:1)  (endoplasmic reticulum membrane)
   Genes: ODQ69519.1

607. PI synthase (1-16:0, 2-18:1), endoplasmic reticulum membrane (t_0522)
   CDP-diacylglycerol (1-16:0, 2-18:1) + myo-inositol -> H+ + CMP + 1-phosphatidyl-1D-myo-inositol (1-16:0, 2-18:1)  (endoplasmic reticulum membrane)
   Genes: ODQ70685.1

608. PS synthase (1-16:0, 2-18:1), endoplasmic reticulum membrane (t_0546)
   CDP-diacylglycerol (1-16:0, 2-18:1) + L-serine -> H+ + CMP + phosphatidyl-L-serine (1-16:0, 2-18:1)  (endoplasmic reticulum membrane)
   Genes: ODQ70117.1

609. PA phosphatase (1-16:0, 2-18:1), endoplasmic reticulum membrane (t_0300)
   H2O + phosphatidate (1-16:0, 2-18:1) -> phosphate + diglyceride (1-16:0, 2-18:1)  (endoplasmic reticulum membrane)
   Genes: ODQ71343.1

610. cholinephosphotransferase (1-16:0, 2-18:1), endoplasmic reticulum membrane (t_0109)
   diglyceride (1-16:0, 2-18:1) + CDP-choline -> H+ + CMP + phosphatidylcholine (1-16:0, 2-18:1)  (endoplasmic reticulum membrane)
   Genes: ODQ70889.1

611. PC (1-16:0, 2-18:1) diacylglycerol (1-16:0, 2-18:1) acyltransferase, endoplasmic reticulum membrane (t_0312)
   diglyceride (1-16:0, 2-18:1) + phosphatidylcholine (1-16:0, 2-18:1) <-> triglyceride (1-16:0, 2-18:1, 3-18:1) + 1-acylglycerophosphocholine (16:0)  (endoplasmic reticulum membrane)
   Genes: ODQ73763.1

612. PC (1-18:0, 2-18:1) diacylglycerol (1-16:0, 2-18:1) acyltransferase, endoplasmic reticulum membrane (t_0318)
   diglyceride (1-16:0, 2-18:1) + phosphatidylcholine (1-18:0, 2-18:1) <-> triglyceride (1-16:0, 2-18:1, 3-18:1) + 1-acylglycerophosphocholine (18:0)  (endoplasmic reticulum membrane)
   Genes: ODQ73763.1

613. PE (1-16:0, 2-18:1) diacylglycerol (1-16:0, 2-18:1) acyltransferase, endoplasmic reticulum membrane (t_0348)
   diglyceride (1-16:0, 2-18:1) + phosphatidylethanolamine (1-16:0, 2-18:1) <-> triglyceride (1-16:0, 2-18:1, 3-18:1) + 1-acylglycerophosphoethanolamine (16:0)  (endoplasmic reticulum membrane)
   Genes: ODQ73763.1

614. PE (1-18:0, 2-18:1) diacylglycerol (1-16:0, 2-18:1) acyltransferase, endoplasmic reticulum membrane (t_0354)
   diglyceride (1-16:0, 2-18:1) + phosphatidylethanolamine (1-18:0, 2-18:1) <-> triglyceride (1-16:0, 2-18:1, 3-18:1) + 1-acylglycerophosphoethanolamine (18:0)  (endoplasmic reticulum membrane)
   Genes: ODQ73763.1

615. PE (1-18:0, 2-18:2) diacylglycerol (1-16:0, 2-18:1) acyltransferase, endoplasmic reticulum membrane (t_0355)
   phosphatidylethanolamine (1-18:0, 2-18:2) + diglyceride (1-16:0, 2-18:1) <-> triglyceride (1-16:0, 2-18:1, 3-18:2) + 1-acylglycerophosphoethanolamine (18:0)  (endoplasmic reticulum membrane)
   Genes: ODQ73763.1

616. PC (1-16:0, 2-18:2) diacylglycerol (1-16:0, 2-18:1) acyltransferase, endoplasmic reticulum membrane (t_0313)
   phosphatidylcholine (1-16:0, 2-18:2) + diglyceride (1-16:0, 2-18:1) <-> triglyceride (1-16:0, 2-18:1, 3-18:2) + 1-acylglycerophosphocholine (16:0)  (endoplasmic reticulum membrane)
   Genes: ODQ73763.1

617. PC (1-18:0, 2-18:2) diacylglycerol (1-16:0, 2-18:1) acyltransferase, endoplasmic reticulum membrane (t_0319)
   phosphatidylcholine (1-18:0, 2-18:2) + diglyceride (1-16:0, 2-18:1) <-> triglyceride (1-16:0, 2-18:1, 3-18:2) + 1-acylglycerophosphocholine (18:0)  (endoplasmic reticulum membrane)
   Genes: ODQ73763.1

618. PE (1-16:0, 2-18:2) diacylglycerol (1-16:0, 2-18:1) acyltransferase, endoplasmic reticulum membrane (t_0349)
   phosphatidylethanolamine (1-16:0, 2-18:2) + diglyceride (1-16:0, 2-18:1) <-> triglyceride (1-16:0, 2-18:1, 3-18:2) + 1-acylglycerophosphoethanolamine (16:0)  (endoplasmic reticulum membrane)
   Genes: ODQ73763.1

619. PE (1-16:0, 2-18:3) diacylglycerol (1-16:0, 2-18:1) acyltransferase, endoplasmic reticulum membrane (t_0350)
   phosphatidylethanolamine (1-16:0, 2-18:3) + diglyceride (1-16:0, 2-18:1) <-> triglyceride (1-16:0, 2-18:1, 3-18:3) + 1-acylglycerophosphoethanolamine (16:0)  (endoplasmic reticulum membrane)
   Genes: ODQ73763.1

620. PC (1-16:0, 2-18:3) diacylglycerol (1-16:0, 2-18:1) acyltransferase, endoplasmic reticulum membrane (t_0314)
   phosphatidylcholine (1-16:0, 2-18:3) + diglyceride (1-16:0, 2-18:1) <-> triglyceride (1-16:0, 2-18:1, 3-18:3) + 1-acylglycerophosphocholine (16:0)  (endoplasmic reticulum membrane)
   Genes: ODQ73763.1

621. PC (1-18:0, 2-18:3) diacylglycerol (1-16:0, 2-18:1) acyltransferase, endoplasmic reticulum membrane (t_0320)
   phosphatidylcholine (1-18:0, 2-18:3) + diglyceride (1-16:0, 2-18:1) <-> triglyceride (1-16:0, 2-18:1, 3-18:3) + 1-acylglycerophosphocholine (18:0)  (endoplasmic reticulum membrane)
   Genes: ODQ73763.1

622. PE (1-18:0, 2-18:3) diacylglycerol (1-16:0, 2-18:1) acyltransferase, endoplasmic reticulum membrane (t_0356)
   phosphatidylethanolamine (1-18:0, 2-18:3) + diglyceride (1-16:0, 2-18:1) <-> triglyceride (1-16:0, 2-18:1, 3-18:3) + 1-acylglycerophosphoethanolamine (18:0)  (endoplasmic reticulum membrane)
   Genes: ODQ73763.1

623. PE (1-18:0, 2-18:2) diacylglycerol (1-16:0, 2-18:2) acyltransferase, endoplasmic reticulum membrane (t_0357)
   diglyceride (1-16:0, 2-18:2) + phosphatidylethanolamine (1-18:0, 2-18:2) <-> triglyceride (1-16:0, 2-18:2, 3-18:2) + 1-acylglycerophosphoethanolamine (18:0)  (endoplasmic reticulum membrane)
   Genes: ODQ73763.1

624. PC (1-16:0, 2-18:2) diacylglycerol (1-16:0, 2-18:2) acyltransferase, endoplasmic reticulum membrane (t_0315)
   diglyceride (1-16:0, 2-18:2) + phosphatidylcholine (1-16:0, 2-18:2) <-> triglyceride (1-16:0, 2-18:2, 3-18:2) + 1-acylglycerophosphocholine (16:0)  (endoplasmic reticulum membrane)
   Genes: ODQ73763.1

625. PC (1-18:0, 2-18:2) diacylglycerol (1-16:0, 2-18:2) acyltransferase, endoplasmic reticulum membrane (t_0321)
   diglyceride (1-16:0, 2-18:2) + phosphatidylcholine (1-18:0, 2-18:2) <-> triglyceride (1-16:0, 2-18:2, 3-18:2) + 1-acylglycerophosphocholine (18:0)  (endoplasmic reticulum membrane)
   Genes: ODQ73763.1

626. PE (1-16:0, 2-18:2) diacylglycerol (1-16:0, 2-18:2) acyltransferase, endoplasmic reticulum membrane (t_0351)
   diglyceride (1-16:0, 2-18:2) + phosphatidylethanolamine (1-16:0, 2-18:2) <-> triglyceride (1-16:0, 2-18:2, 3-18:2) + 1-acylglycerophosphoethanolamine (16:0)  (endoplasmic reticulum membrane)
   Genes: ODQ73763.1

627. PE (1-16:0, 2-18:3) diacylglycerol (1-16:0, 2-18:2) acyltransferase, endoplasmic reticulum membrane (t_0352)
   diglyceride (1-16:0, 2-18:2) + phosphatidylethanolamine (1-16:0, 2-18:3) <-> triglyceride (1-16:0, 2-18:2, 3-18:3) + 1-acylglycerophosphoethanolamine (16:0)  (endoplasmic reticulum membrane)
   Genes: ODQ73763.1

628. PC (1-16:0, 2-18:3) diacylglycerol (1-16:0, 2-18:2) acyltransferase, endoplasmic reticulum membrane (t_0316)
   diglyceride (1-16:0, 2-18:2) + phosphatidylcholine (1-16:0, 2-18:3) <-> triglyceride (1-16:0, 2-18:2, 3-18:3) + 1-acylglycerophosphocholine (16:0)  (endoplasmic reticulum membrane)
   Genes: ODQ73763.1

629. PC (1-18:0, 2-18:3) diacylglycerol (1-16:0, 2-18:2) acyltransferase, endoplasmic reticulum membrane (t_0322)
   diglyceride (1-16:0, 2-18:2) + phosphatidylcholine (1-18:0, 2-18:3) <-> triglyceride (1-16:0, 2-18:2, 3-18:3) + 1-acylglycerophosphocholine (18:0)  (endoplasmic reticulum membrane)
   Genes: ODQ73763.1

630. PE (1-18:0, 2-18:3) diacylglycerol (1-16:0, 2-18:2) acyltransferase, endoplasmic reticulum membrane (t_0358)
   diglyceride (1-16:0, 2-18:2) + phosphatidylethanolamine (1-18:0, 2-18:3) <-> triglyceride (1-16:0, 2-18:2, 3-18:3) + 1-acylglycerophosphoethanolamine (18:0)  (endoplasmic reticulum membrane)
   Genes: ODQ73763.1

631. PE (1-18:0, 2-18:3) diacylglycerol (1-16:0, 2-18:3) acyltransferase, endoplasmic reticulum membrane (t_0359)
   diglyceride (1-16:0, 2-18:3) + phosphatidylethanolamine (1-18:0, 2-18:3) <-> triglyceride (1-16:0, 2-18:3, 3-18:3) + 1-acylglycerophosphoethanolamine (18:0)  (endoplasmic reticulum membrane)
   Genes: ODQ73763.1

632. PC (1-16:0, 2-18:3) diacylglycerol (1-16:0, 2-18:3) acyltransferase, endoplasmic reticulum membrane (t_0317)
   diglyceride (1-16:0, 2-18:3) + phosphatidylcholine (1-16:0, 2-18:3) <-> triglyceride (1-16:0, 2-18:3, 3-18:3) + 1-acylglycerophosphocholine (16:0)  (endoplasmic reticulum membrane)
   Genes: ODQ73763.1

633. PC (1-18:0, 2-18:3) diacylglycerol (1-16:0, 2-18:3) acyltransferase, endoplasmic reticulum membrane (t_0323)
   diglyceride (1-16:0, 2-18:3) + phosphatidylcholine (1-18:0, 2-18:3) <-> triglyceride (1-16:0, 2-18:3, 3-18:3) + 1-acylglycerophosphocholine (18:0)  (endoplasmic reticulum membrane)
   Genes: ODQ73763.1

634. PE (1-16:0, 2-18:3) diacylglycerol (1-16:0, 2-18:3) acyltransferase, endoplasmic reticulum membrane (t_0353)
   diglyceride (1-16:0, 2-18:3) + phosphatidylethanolamine (1-16:0, 2-18:3) <-> triglyceride (1-16:0, 2-18:3, 3-18:3) + 1-acylglycerophosphoethanolamine (16:0)  (endoplasmic reticulum membrane)
   Genes: ODQ73763.1

635. LPC phospholipase B (18:0), endoplasmic reticulum membrane (t_0255)
   H2O + 1-acylglycerophosphocholine (18:0) -> H+ + stearate + sn-glycero-3-phosphocholine  (endoplasmic reticulum membrane)
   Genes: ODQ72933.1

636. fatty-acid--CoA ligase (stearate), endoplasmic reticulum membrane (t_0226)
   CoA + ATP + stearate <-> stearoyl-CoA + AMP + diphosphate  (endoplasmic reticulum membrane)
   Genes: ODQ70571.1

637. diacylglycerol acyltransferase (1-16:0, 2-18:1, 3-18:0), endoplasmic reticulum membrane (t_0182)
   stearoyl-CoA + diglyceride (1-16:0, 2-18:1) -> CoA + triglyceride (1-16:0, 2-18:1, 3-18:0)  (endoplasmic reticulum membrane)
   Genes: ODQ70106.1 or ODQ75508.1

638. diacylglycerol acyltransferase (1-16:0, 2-18:2, 3-18:0), endoplasmic reticulum membrane (t_0185)
   diglyceride (1-16:0, 2-18:2) + stearoyl-CoA -> triglyceride (1-16:0, 2-18:2, 3-18:0) + CoA  (endoplasmic reticulum membrane)
   Genes: ODQ70106.1 or ODQ75508.1

639. diacylglycerol acyltransferase (1-16:0, 2-18:3, 3-18:0), endoplasmic reticulum membrane (t_0188)
   diglyceride (1-16:0, 2-18:3) + stearoyl-CoA -> triglyceride (1-16:0, 2-18:3, 3-18:0) + CoA  (endoplasmic reticulum membrane)
   Genes: ODQ70106.1 or ODQ75508.1

640. diacylglycerol acyltransferase (1-18:0, 2-18:1, 3-18:0), endoplasmic reticulum membrane (t_0191)
   stearoyl-CoA + diglyceride (1-18:0, 2-18:1) -> CoA + triglyceride (1-18:0, 2-18:1, 3-18:0)  (endoplasmic reticulum membrane)
   Genes: ODQ70106.1 or ODQ75508.1

641. diacylglycerol acyltransferase (1-18:0, 2-18:2, 3-18:0), endoplasmic reticulum membrane (t_0194)
   diglyceride (1-18:0, 2-18:2) + stearoyl-CoA -> triglyceride (1-18:0, 2-18:2, 3-18:0) + CoA  (endoplasmic reticulum membrane)
   Genes: ODQ70106.1 or ODQ75508.1

642. diacylglycerol acyltransferase (1-18:0, 2-18:3, 3-18:0), endoplasmic reticulum membrane (t_0197)
   diglyceride (1-18:0, 2-18:3) + stearoyl-CoA -> triglyceride (1-18:0, 2-18:3, 3-18:0) + CoA  (endoplasmic reticulum membrane)
   Genes: ODQ70106.1 or ODQ75508.1

643. dihydroxyacetone phosphate acyltransferase (18:0), endoplasmic reticulum membrane (t_0218)
   stearoyl-CoA + dihydroxyacetone phosphate -> CoA + acylglycerone phosphate (18:0)  (endoplasmic reticulum membrane)
   Genes: ODQ74991.1

644. acyl dhap reductase (18:0), endoplasmic reticulum membrane (t_0096)
   H+ + NADPH + acylglycerone phosphate (18:0) -> NADP(+) + 1-acyl-sn-glycerol 3-phosphate (18:0)  (endoplasmic reticulum membrane)
   Genes: ODQ72282.1

645. 1-acyl-sn-glycerol-3-phosphate acyltransferase (1-18:0, 2-18:1), endoplasmic reticulum membrane (t_0086)
   oleoyl-CoA + 1-acyl-sn-glycerol 3-phosphate (18:0) -> CoA + phosphatidate (1-18:0, 2-18:1)  (endoplasmic reticulum membrane)
   Genes: ODQ69760.1 or ODQ75695.1

646. CDP-diacylglycerol synthase (1-18:0, 2-18:1), endoplasmic reticulum membrane (t_0100)
   H+ + phosphatidate (1-18:0, 2-18:1) + CTP <-> diphosphate + CDP-diacylglycerol (1-18:0, 2-18:1)  (endoplasmic reticulum membrane)
   Genes: ODQ69519.1

647. PI synthase (1-18:0, 2-18:1), endoplasmic reticulum membrane (t_0525)
   CDP-diacylglycerol (1-18:0, 2-18:1) + myo-inositol -> H+ + CMP + 1-phosphatidyl-1D-myo-inositol (1-18:0, 2-18:1)  (endoplasmic reticulum membrane)
   Genes: ODQ70685.1

648. PS synthase (1-18:0, 2-18:1), endoplasmic reticulum membrane (t_0549)
   CDP-diacylglycerol (1-18:0, 2-18:1) + L-serine -> H+ + CMP + phosphatidyl-L-serine (1-18:0, 2-18:1)  (endoplasmic reticulum membrane)
   Genes: ODQ70117.1

649. PA phosphatase (1-18:0, 2-18:1), endoplasmic reticulum membrane (t_0303)
   H2O + phosphatidate (1-18:0, 2-18:1) -> phosphate + diglyceride (1-18:0, 2-18:1)  (endoplasmic reticulum membrane)
   Genes: ODQ71343.1

650. cholinephosphotransferase (1-18:0, 2-18:1), endoplasmic reticulum membrane (t_0112)
   diglyceride (1-18:0, 2-18:1) + CDP-choline -> H+ + CMP + phosphatidylcholine (1-18:0, 2-18:1)  (endoplasmic reticulum membrane)
   Genes: ODQ70889.1

651. PC (1-18:0, 2-18:1) diacylglycerol (1-18:0, 2-18:1) acyltransferase, endoplasmic reticulum membrane (t_0324)
   diglyceride (1-18:0, 2-18:1) + phosphatidylcholine (1-18:0, 2-18:1) <-> triglyceride (1-18:0, 2-18:1, 3-18:1) + 1-acylglycerophosphocholine (18:0)  (endoplasmic reticulum membrane)
   Genes: ODQ73763.1

652. PE (1-18:0, 2-18:1) diacylglycerol (1-18:0, 2-18:1) acyltransferase, endoplasmic reticulum membrane (t_0360)
   diglyceride (1-18:0, 2-18:1) + phosphatidylethanolamine (1-18:0, 2-18:1) <-> triglyceride (1-18:0, 2-18:1, 3-18:1) + 1-acylglycerophosphoethanolamine (18:0)  (endoplasmic reticulum membrane)
   Genes: ODQ73763.1

653. PE (1-18:0, 2-18:2) diacylglycerol (1-18:0, 2-18:1) acyltransferase, endoplasmic reticulum membrane (t_0361)
   phosphatidylethanolamine (1-18:0, 2-18:2) + diglyceride (1-18:0, 2-18:1) <-> triglyceride (1-18:0, 2-18:1, 3-18:2) + 1-acylglycerophosphoethanolamine (18:0)  (endoplasmic reticulum membrane)
   Genes: ODQ73763.1

654. PC (1-18:0, 2-18:2) diacylglycerol (1-18:0, 2-18:1) acyltransferase, endoplasmic reticulum membrane (t_0325)
   phosphatidylcholine (1-18:0, 2-18:2) + diglyceride (1-18:0, 2-18:1) <-> triglyceride (1-18:0, 2-18:1, 3-18:2) + 1-acylglycerophosphocholine (18:0)  (endoplasmic reticulum membrane)
   Genes: ODQ73763.1

655. PC (1-18:0, 2-18:3) diacylglycerol (1-18:0, 2-18:1) acyltransferase, endoplasmic reticulum membrane (t_0326)
   phosphatidylcholine (1-18:0, 2-18:3) + diglyceride (1-18:0, 2-18:1) <-> triglyceride (1-18:0, 2-18:1, 3-18:3) + 1-acylglycerophosphocholine (18:0)  (endoplasmic reticulum membrane)
   Genes: ODQ73763.1

656. PE (1-18:0, 2-18:3) diacylglycerol (1-18:0, 2-18:1) acyltransferase, endoplasmic reticulum membrane (t_0362)
   phosphatidylethanolamine (1-18:0, 2-18:3) + diglyceride (1-18:0, 2-18:1) <-> triglyceride (1-18:0, 2-18:1, 3-18:3) + 1-acylglycerophosphoethanolamine (18:0)  (endoplasmic reticulum membrane)
   Genes: ODQ73763.1

657. PE (1-18:0, 2-18:2) diacylglycerol (1-18:0, 2-18:2) acyltransferase, endoplasmic reticulum membrane (t_0363)
   diglyceride (1-18:0, 2-18:2) + phosphatidylethanolamine (1-18:0, 2-18:2) <-> triglyceride (1-18:0, 2-18:2, 3-18:2) + 1-acylglycerophosphoethanolamine (18:0)  (endoplasmic reticulum membrane)
   Genes: ODQ73763.1

658. PC (1-18:0, 2-18:2) diacylglycerol (1-18:0, 2-18:2) acyltransferase, endoplasmic reticulum membrane (t_0327)
   diglyceride (1-18:0, 2-18:2) + phosphatidylcholine (1-18:0, 2-18:2) <-> triglyceride (1-18:0, 2-18:2, 3-18:2) + 1-acylglycerophosphocholine (18:0)  (endoplasmic reticulum membrane)
   Genes: ODQ73763.1

659. PC (1-18:0, 2-18:3) diacylglycerol (1-18:0, 2-18:2) acyltransferase, endoplasmic reticulum membrane (t_0328)
   diglyceride (1-18:0, 2-18:2) + phosphatidylcholine (1-18:0, 2-18:3) <-> triglyceride (1-18:0, 2-18:2, 3-18:3) + 1-acylglycerophosphocholine (18:0)  (endoplasmic reticulum membrane)
   Genes: ODQ73763.1

660. PE (1-18:0, 2-18:3) diacylglycerol (1-18:0, 2-18:2) acyltransferase, endoplasmic reticulum membrane (t_0364)
   diglyceride (1-18:0, 2-18:2) + phosphatidylethanolamine (1-18:0, 2-18:3) <-> triglyceride (1-18:0, 2-18:2, 3-18:3) + 1-acylglycerophosphoethanolamine (18:0)  (endoplasmic reticulum membrane)
   Genes: ODQ73763.1

661. PE (1-18:0, 2-18:3) diacylglycerol (1-18:0, 2-18:3) acyltransferase, endoplasmic reticulum membrane (t_0365)
   diglyceride (1-18:0, 2-18:3) + phosphatidylethanolamine (1-18:0, 2-18:3) <-> triglyceride (1-18:0, 2-18:3, 3-18:3) + 1-acylglycerophosphoethanolamine (18:0)  (endoplasmic reticulum membrane)
   Genes: ODQ73763.1

662. PC (1-18:0, 2-18:3) diacylglycerol (1-18:0, 2-18:3) acyltransferase, endoplasmic reticulum membrane (t_0329)
   diglyceride (1-18:0, 2-18:3) + phosphatidylcholine (1-18:0, 2-18:3) <-> triglyceride (1-18:0, 2-18:3, 3-18:3) + 1-acylglycerophosphocholine (18:0)  (endoplasmic reticulum membrane)
   Genes: ODQ73763.1

663. PC phospholipase B (1-18:0, 2-18:1), endoplasmic reticulum membrane (t_0333)
   H2O + phosphatidylcholine (1-18:0, 2-18:1) -> H+ + oleate + 1-acylglycerophosphocholine (18:0)  (endoplasmic reticulum membrane)
   Genes: ODQ72933.1

664. fatty-acid--CoA ligase (oleate), endoplasmic reticulum membrane (t_0227)
   CoA + ATP + oleate <-> oleoyl-CoA + AMP + diphosphate  (endoplasmic reticulum membrane)
   Genes: ODQ70571.1

665. diacylglycerol acyltransferase (1-16:0, 2-18:1, 3-18:1), endoplasmic reticulum membrane (t_0183)
   oleoyl-CoA + diglyceride (1-16:0, 2-18:1) -> CoA + triglyceride (1-16:0, 2-18:1, 3-18:1)  (endoplasmic reticulum membrane)
   Genes: ODQ70106.1 or ODQ75508.1

666. diacylglycerol acyltransferase (1-16:0, 2-18:2, 3-18:1), endoplasmic reticulum membrane (t_0186)
   diglyceride (1-16:0, 2-18:2) + oleoyl-CoA -> triglyceride (1-16:0, 2-18:2, 3-18:1) + CoA  (endoplasmic reticulum membrane)
   Genes: ODQ70106.1 or ODQ75508.1

667. diacylglycerol acyltransferase (1-16:0, 2-18:3, 3-18:1), endoplasmic reticulum membrane (t_0189)
   diglyceride (1-16:0, 2-18:3) + oleoyl-CoA -> triglyceride (1-16:0, 2-18:3, 3-18:1) + CoA  (endoplasmic reticulum membrane)
   Genes: ODQ70106.1 or ODQ75508.1

668. diacylglycerol acyltransferase (1-18:0, 2-18:1, 3-18:1), endoplasmic reticulum membrane (t_0192)
   oleoyl-CoA + diglyceride (1-18:0, 2-18:1) -> CoA + triglyceride (1-18:0, 2-18:1, 3-18:1)  (endoplasmic reticulum membrane)
   Genes: ODQ70106.1 or ODQ75508.1

669. diacylglycerol acyltransferase (1-18:0, 2-18:2, 3-18:1), endoplasmic reticulum membrane (t_0195)
   diglyceride (1-18:0, 2-18:2) + oleoyl-CoA -> triglyceride (1-18:0, 2-18:2, 3-18:1) + CoA  (endoplasmic reticulum membrane)
   Genes: ODQ70106.1 or ODQ75508.1

670. diacylglycerol acyltransferase (1-18:0, 2-18:3, 3-18:1), endoplasmic reticulum membrane (t_0198)
   diglyceride (1-18:0, 2-18:3) + oleoyl-CoA -> triglyceride (1-18:0, 2-18:3, 3-18:1) + CoA  (endoplasmic reticulum membrane)
   Genes: ODQ70106.1 or ODQ75508.1

671. DAG kinase (1-18:0, 2-18:1), endoplasmic reticulum membrane (t_0166)
   diglyceride (1-18:0, 2-18:1) + CTP -> H+ + phosphatidate (1-18:0, 2-18:1) + CDP  (endoplasmic reticulum membrane)
   Genes: ODQ74588.1

672. diacylglycerol acyltransferase (1-18:0, 2-18:1, 3-16:0), endoplasmic reticulum membrane (t_0190)
   palmitoyl-CoA + diglyceride (1-18:0, 2-18:1) -> CoA + triglyceride (1-18:0, 2-18:1, 3-16:0)  (endoplasmic reticulum membrane)
   Genes: ODQ70106.1 or ODQ75508.1

673. ethanolaminephosphotransferase (1-18:0, 2-18:1), endoplasmic reticulum membrane (t_0222)
   diglyceride (1-18:0, 2-18:1) + CDP-ethanolamine -> H+ + CMP + phosphatidylethanolamine (1-18:0, 2-18:1)  (endoplasmic reticulum membrane)
   Genes: ODQ70889.1

674. PE methyltransferase (1-18:0, 2-18:1), endoplasmic reticulum membrane (t_0369)
   S-adenosyl-L-methionine + phosphatidylethanolamine (1-18:0, 2-18:1) -> H+ + S-adenosyl-L-homocysteine + phosphatidyl-N-methylethanolamine (1-18:0, 2-18:1)  (endoplasmic reticulum membrane)
   Genes: ODQ75189.1

675. phosphatidyl-N-methylethanolamine methyltransferase (1-18:0, 2-18:1), endoplasmic reticulum membrane (t_0441)
   S-adenosyl-L-methionine + phosphatidyl-N-methylethanolamine (1-18:0, 2-18:1) -> H+ + S-adenosyl-L-homocysteine + phosphatidyl-N,N-dimethylethanolamine (1-18:0, 2-18:1)  (endoplasmic reticulum membrane)
   Genes: ODQ75189.1

676. phosphatidyl-N,N-dimethylethanolamine methyltransferase (1-18:0, 2-18:1), endoplasmic reticulum membrane (t_0435)
   S-adenosyl-L-methionine + phosphatidyl-N,N-dimethylethanolamine (1-18:0, 2-18:1) -> H+ + S-adenosyl-L-homocysteine + phosphatidylcholine (1-18:0, 2-18:1)  (endoplasmic reticulum membrane)
   Genes: ODQ75189.1